Sphingolipid metabolism in Gardnerella vaginalis
Subsystem of 2702.476 (emmamglass/bacterialvaginosis_interactions), a genome-scale metabolic model of Gardnerella vaginalis. It holds 6 reactions and 4 genes.
The model file names no subsystems; reactions are grouped by the subsystem or pathway that their identifiers have in BiGG, VMH, KEGG or MetaCyc, so a group may be only a fragment of its pathway.
Gene identifiers with a prefix, such as vir:X953_15095, appear to be sequence matches in KEGG and can belong to other species.

1. Sulfatide sulfohydrolase (rxn06798_c), EC 3.1.6.1, 3.1.6.8
   Sulfatide + H2O <=> Cerebroside + Sulfate + H+  (cytosol)
   Genes: vir:X953_15095

2. Acylneuraminyl hydrolase (rxn15443_c), EC 3.2.1.18
   5-acetamido-3,5-dideoxy-D-glycero-beta-D-galacto-non-2-ulopyranosonate + Cerebroside <=> GM4 + H2O  (cytosol)
   Genes: gvh:HMPREF9231_0063 or bbp:BBPR_1794

3. R06099 (rxn15402_c), EC 3.2.1.23
   LacCer + H2O <=> alpha-D-Galactose + Glucocerebroside  (cytosol)
   Genes: lrs:PX52LOC_03356

4. Sphinganine Kinase (rxn32395_c), EC 2.7.1.91
   Sphinganine + ATP <=> ADP + H+ + Sphinganine 1-phosphate  (cytosol)

5. Palmitoyl-CoA:L-serine C-palmitoyltransferase (decarboxylating) (rxn00948_c), EC 2.3.1.50
   L-Serine + H+ + Palmitoyl-CoA <=> 3-Dehydrosphinganine + CoA + CO2  (cytosol)

6. Sphinganine:NADP+ 3-oxidoreductase (rxn02134_c), EC 1.1.1.102
   NADP + Sphinganine <=> NADPH + H+ + 3-Dehydrosphinganine  (cytosol)

Genes: vir:X953_15095, gvh:HMPREF9231_0063, bbp:BBPR_1794, lrs:PX52LOC_03356